AGORA2 Mycobacterium abscessus 5S 1212: Glycolysis/gluconeogenesis
Organism: Mycobacterium abscessus 5S 1212
24 reactions and 40 genes.
Reactions are grouped by the subsystem they have in other AGORA2 strains.

reaction | equation | compartment | EC | gene rule | PMID
ALCD2x: alcohol dehydrogenase (ethanol) | Ethanol + NAD+ ⇌ Acetaldehyde + H+ + NADH | cytoplasm | 1.1.1.1, 1.1.1.71 | HJ86_RS23905 or HJ86_RS08710 or HJ86_RS02185 or HJ86_RS14065 or HJ86_RS07915 | -
ALDD2x: Aldehyde Dehydrogenase (Acetaldehyde, NAD) | Acetaldehyde + H2O + NAD+ → Acetate + 2 H+ + NADH | cytoplasm | 1.2.1.3, 1.2.1.5 | HJ86_RS23955 or HJ86_RS03465 or HJ86_RS24510 or HJ86_RS08265 or HJ86_RS23365 or HJ86_RS07690 or HJ86_RS22430 or HJ86_RS07980 or HJ86_RS09820 or HJ86_RS04045 | -
ACS: Acetyl Coenzyme A Synthetase | Acetate + ATP + CoA → Acetyl-CoA + AMP + Diphosphate | cytoplasm | 6.2.1.1 | HJ86_RS00660 | -
ENO: Enolase | D-Glycerate 2-phosphate ⇌ H2O + Phosphoenolpyruvate | cytoplasm | 4.2.1.11 | 1001733.3.5207_3.peg or 1001733.3.543_3.peg | -
PYK: Pyruvate Kinase | ADP + H+ + Phosphoenolpyruvate → ATP + Pyruvate | cytoplasm | 2.7.1.40 | 1001733.3.4645_36.peg | -
PPDK: Pyruvate,phosphate dikinase. | ATP + phosphate + Pyruvate → AMP + H+ + Phosphoenolpyruvate + Diphosphate | cytoplasm | 2.7.9.1 | HJ86_RS23630 or HJ86_RS23635 | -
PPS: phosphoenolpyruvate synthase | ATP + H2O + Pyruvate → AMP + 2 H+ + Phosphoenolpyruvate + phosphate | cytoplasm | 2.7.9.2 | HJ86_RS23620 | -
GLGC: glucose-1-phosphate adenylyltransferase | ATP + D-Glucose 1-phosphate + H+ → ADP alpha-D-glucoside(2-) + Diphosphate | cytoplasm | 2.7.7.27 | unknown gene and HJ86_RS21785 | -
PDHc: pyruvate dehydrogenase (dihydrolipoamide dehydrogenase) | dihydrolipoamide + NAD+ → H+ + lipoamide + NADH | cytoplasm | 1.8.1.4 | HJ86_RS09855 or HJ86_RS12465 | -
PEPCK: Phosphoenolpyruvate Carboxykinase (GTP) | GTP + Oxaloacetate → CO2 + GDP + Phosphoenolpyruvate | cytoplasm | 4.1.1.32 | 1001733.3.3536_21.peg or 1001733.3.4784_21.peg | -
PFK_2: Phosphofructokinase | ATP + D-Tagatose 6-phosphate → ADP + H+ + D-Tagatose 1,6-biphosphate | cytoplasm | 2.7.1.11 | HJ86_RS14390 | -
PGM: Phosphoglycerate Mutase | D-Glycerate 2-phosphate ⇌ 3-Phospho-D-glycerate | cytoplasm | 5.4.2.1, 5.4.2.11, 5.4.2.12 | 1001733.3.1360_33.peg or 1001733.3.3118_33.peg | -
PGK: Phosphoglycerate Kinase | 3-Phospho-D-glycerate + ATP ⇌ 3-Phospho-D-glyceroyl phosphate + ADP | cytoplasm | 2.7.2.3 | 1001733.3.4520_30.peg | -
ACYP: Acylphosphatase | 3-Phospho-D-glyceroyl phosphate + H2O → 3-Phospho-D-glycerate + H+ + phosphate | cytoplasm | 3.6.1.7 | HJ86_RS26690 | -
GAPD: Glyceraldehyde-3-Phosphate Dehydrogenase | Glyceraldehyde 3-phosphate + NAD+ + phosphate ⇌ 3-Phospho-D-glyceroyl phosphate + H+ + NADH | cytoplasm | 1.2.1.12, 1.2.1.59 | 1001733.3.4519_11.peg | -
PGMT: Phosphoglucomutase | D-Glucose 1-phosphate ⇌ D-Glucose 6-phosphate | cytoplasm | 5.4.2.2, 5.4.2.5, 5.4.2.8 | HJ86_RS13455 | -
G6PI: alpha-D-Glucose 6-phosphate ketol-isomerase | D-Glucose 6-phosphate ⇌ beta-D-glucose 6-phosphate | cytoplasm | 5.3.1.9 | HJ86_RS23175 | -
G6PI3: beta-D-Glucose 6-phosphate ketol-isomerase | beta-D-glucose 6-phosphate ⇌ D-Fructose 6-phosphate | cytoplasm | 5.3.1.9 | HJ86_RS23175 | -
PFK: Phosphofructokinase | ATP + D-Fructose 6-phosphate → ADP + D-Fructose 1,6-bisphosphate + H+ | cytoplasm | 2.7.1.11 | 1001733.3.2247_22.peg | -
FBA: Fructose-Bisphosphate Aldolase | D-Fructose 1,6-bisphosphate ⇌ Dihydroxyacetone phosphate + Glyceraldehyde 3-phosphate | cytoplasm | 4.1.2.13 | 1001733.3.3338_5.peg | -
TPI: Triose-Phosphate Isomerase | Dihydroxyacetone phosphate ⇌ Glyceraldehyde 3-phosphate | cytoplasm | 5.3.1.1 | 1001733.3.4521_45.peg | -
FBP: Fructose-Bisphosphatase | D-Fructose 1,6-bisphosphate + H2O → D-Fructose 6-phosphate + phosphate | cytoplasm | 3.1.3.11 | 1001733.3.629_10.peg | -
PGI: Glucose-6-Phosphate Isomerase | D-Glucose 6-phosphate ⇌ D-Fructose 6-phosphate | cytoplasm | 5.3.1.9 | 1001733.3.445_27.peg | -
r0392: D-Glyceraldehyde:NAD+ Oxidoreductase Ec:1.2.1.3 | D-Glyceraldehyde + H2O + NAD+ ⇌ D-glycerate + 2 H+ + NADH | cytoplasm | 1.2.1.3 | HJ86_RS08265 or HJ86_RS23365 or HJ86_RS07690 or HJ86_RS23955 or HJ86_RS03465 or HJ86_RS24510 or HJ86_RS09820 or HJ86_RS04045 or HJ86_RS22430 or HJ86_RS07980 | -